Terpenoid backbone biosynthesis in Erysipelotrichaceae nov ERR171269
Subsystem of AGORA2 Erysipelotrichaceae nov ERR171269, a genome-scale metabolic model of Erysipelotrichaceae nov ERR171269, version 2.01. It holds 14 reactions and 9 genes.

reaction | equation | compartment | EC | gene rule | PMID
DXPS: 1-deoxy-D-xylulose 5-phosphate synthase | Glyceraldehyde 3-phosphate + proton + Pyruvate -> Carbon dioxide + 1-deoxy-D-xylulose 5-phosphate | cytosol | 4.1.3.37 | ERR171269.contigs.RAST.CDS.4081 or ERR171269.contigs.RAST.CDS.918 | -
DXPRIr: 1-deoxy-D-xylulose reductoisomerase, reversible | 1-deoxy-D-xylulose 5-phosphate + proton + Nicotinamide adenine dinucleotide phosphate - reduced <-> 2-C-methyl-D-erythritol 4-phosphate + Nicotinamide adenine dinucleotide phosphate | cytosol | 1.1.1.267 | ERR171269.contigs.RAST.CDS.3975 | -
MEPCT: 2-C-methyl-D-erythritol 4-phosphate cytidylyltransferase | 2-C-methyl-D-erythritol 4-phosphate + CTP + proton -> 4-(cytidine 5-diphospho)-2-C-methyl-D-erythritol + Diphosphate | cytosol | 2.7.7.60 | ERR171269.contigs.RAST.CDS.2937 | -
CDPMEK: 4-(cytidine 5-diphospho)-2-C-methyl-D-erythritol kinase | 4-(cytidine 5-diphospho)-2-C-methyl-D-erythritol + ATP -> 2-phospho-4-(cytidine 5-diphospho)-2-C-methyl-D-erythritol + ADP + proton | cytosol | 2.7.1.148 | ERR171269.contigs.RAST.CDS.3084 | -
MECDPS: 2-C-methyl-D-erythritol 2,4-cyclodiphosphate synthase | 2-phospho-4-(cytidine 5-diphospho)-2-C-methyl-D-erythritol -> 2-C-methyl-D-erythritol 2,4-cyclodiphosphate + CMP | cytosol | 4.6.1.12 | ERR171269.contigs.RAST.CDS.227 | -
MECDPDH2: 2C-methyl-D-erythritol 2,4 cyclodiphosphate dehydratase | 2-C-methyl-D-erythritol 2,4-cyclodiphosphate + Nicotinamide adenine dinucleotide - reduced -> 1-hydroxy-2-methyl-2-(E)-butenyl 4-diphosphate + Water + Nicotinamide adenine dinucleotide | cytosol | 1.17.7.1 | ERR171269.contigs.RAST.CDS.4129 | -
DMPPS: 1-hydroxy-2-methyl-2-(E)-butenyl 4-diphosphate reductase (dmpp) | 1-hydroxy-2-methyl-2-(E)-butenyl 4-diphosphate + proton + Nicotinamide adenine dinucleotide - reduced -> Dimethylallyl diphosphate + Water + Nicotinamide adenine dinucleotide | cytosol | 1.17.1.2 | ERR171269.contigs.RAST.CDS.4134 | -
DMPPS2r: 4-hydroxy-3-methylbut-2-enyl diphosphate reductase (NADP), reversible | 1-hydroxy-2-methyl-2-(E)-butenyl 4-diphosphate + proton + Nicotinamide adenine dinucleotide phosphate - reduced <-> Dimethylallyl diphosphate + Water + Nicotinamide adenine dinucleotide phosphate | cytosol | 1.17.1.2 | ERR171269.contigs.RAST.CDS.4134 | -
IPDPS: 1-hydroxy-2-methyl-2-(E)-butenyl 4-diphosphate reductase (ipdp) | 1-hydroxy-2-methyl-2-(E)-butenyl 4-diphosphate + proton + Nicotinamide adenine dinucleotide - reduced -> Water + Isopentenyl diphosphate + Nicotinamide adenine dinucleotide | cytosol | 1.17.1.2 | ERR171269.contigs.RAST.CDS.4134 | -
GGTT: geranylgeranyltranstransferase | 2-trans,6-trans,10-trans-geranylgeranyl diphosphate(3-) + Isopentenyl diphosphate -> all-trans-Pentaprenyl diphosphate + Diphosphate | cytosol | 2.5.1.81 | ERR171269.contigs.RAST.CDS.4991 | -
PPTT: trans-pentaprenyltranstransferase | Isopentenyl diphosphate + all-trans-Pentaprenyl diphosphate -> all-trans-Hexaprenyl diphosphate + Diphosphate | cytosol | 2.5.1.90 | ERR171269.contigs.RAST.CDS.4991 | -
HEXTT: trans-hexaprenyltranstransferase | all-trans-Hexaprenyl diphosphate + Isopentenyl diphosphate -> all-trans-Heptaprenyl diphosphate + Diphosphate | cytosol | 2.5.1.30 | ERR171269.contigs.RAST.CDS.4991 and unknown gene | -
HETT: all-trans-Heptaprenyltransferase | all-trans-Heptaprenyl diphosphate + Isopentenyl diphosphate -> all-trans-Octaprenyl diphosphate + Diphosphate | cytosol | 2.5.1.90 | - | -
IPDPS2: isopentenyl-diphosphateNAD(P)+ oxidoreductase | 1-hydroxy-2-methyl-2-(E)-butenyl 4-diphosphate + proton + Nicotinamide adenine dinucleotide phosphate - reduced -> Water + Isopentenyl diphosphate + Nicotinamide adenine dinucleotide phosphate | cytosol | 1.17.1.2 | ERR171269.contigs.RAST.CDS.4134 | -